1006543.3 (emmamglass/PATHGENN): Valine, leucine and isoleucine degradation
Organism: Staphylococcus aureus subsp. aureus T0131
14 reactions and 11 genes.
The model file names no subsystems; reactions are grouped by the subsystem or pathway that their identifiers have in BiGG, VMH, KEGG or MetaCyc, so a group may be only a fragment of its pathway.
The model names genes by KEGG entries, such as dex:HWD60_13890. These are probably homologs, not this organism's own genes.

1. (S)-3-Hydroxyisobutyryl-CoA hydro-lyase, EC 4.2.1.17
   Methacrylyl-CoA + H2O <=> (S)-3-Hydroxyisobutyryl-CoA  (cytosol)
   Genes: dex:HWD60_13890

2. Enoyl-Coa Hydratase, 3-Hydroxyisovaleryl-Coa Forming, EC 4.2.1.17
   Dimethylacryloyl-CoA + H2O <=> 3-Hydroxyisovaleryl-CoA  (cytosol)
   Genes: dex:HWD60_13890

3. Unsaturated Acyl-Coa Hydratase, EC 4.2.1.17
   2-methyl-3-hydroxy-butyryl-CoA <=> Tiglyl-CoA + H2O  (cytosol)
   Genes: dex:HWD60_13890

4. (S)-Methylmalonate semialdehyde:NAD+ oxidoreductase, EC 1.2.1.3
   3-Oxo-2-methylpropanoate + H2O + NAD <=> Methylmalonate + NADH + 2 H+  (cytosol)
   Genes: sau:SA1924 or sar:SAR0169 or sut:SAT0131_02050

5. Acetyl-Coa C-Acyltransferase, EC 2.3.1.16, 2.3.1.9
   2-Methylacetoacetyl-CoA + CoA <=> Acetyl-CoA + Propionyl-CoA  (cytosol)
   Genes: sar:SAR0223

6. 3-Hydroxy-2-methylpropanoate:NAD+ oxidoreductase, EC 1.1.1.31, 1.1.1.35
   (2R)-3-hydroxy-2-methylpropanoate + NAD <=> (2S)-2-methyl-3-oxopropanoate + NADH + H+  (cytosol)
   Genes: rhj:HZY79_16025

7. Valine Transaminase, EC 2.6.1.42, 2.6.1.6
   2-Oxoglutarate + L-Valine <=> L-Glutamate + 3-Methyl-2-oxobutanoate  (cytosol)
   Genes: sau:SA0512

8. Isoleucine Transaminase, EC 2.6.1.42
   L-Isoleucine + 2-Oxoglutarate <=> L-Glutamate + 3MOP  (cytosol)
   Genes: sau:SA0512

9. BRANCHED-CHAINAMINOTRANSFERLEU-RXN, EC 2.6.1.42, 2.6.1.6, 2.6.1.67
   L-Leucine + 2-Oxoglutarate <=> 4MOP + L-Glutamate  (cytosol)
   Genes: sau:SA0512

10. 3-methyl-2-oxobutanoate dehydrogenase, 4-Methyl-2-oxopentanoate transforming, EC 1.2.4.4
   TPP + H+ + 4MOP <=> 3-Methyl-1-hydroxybutyl-TPP + CO2  (cytosol)
   Genes: sac:SACOL1561 or sta:STHERM_c19760 or sut:SAT0131_01611

11. 3-methyl-2-oxobutanoate dehydrogenase, 3-Methyl-2-oxopentanoate transforming, EC 1.2.4.4
   TPP + H+ + 3MOP <=> 2-Methyl-1-hydroxybutyl-TPP + CO2  (cytosol)
   Genes: sac:SACOL1561 or sta:STHERM_c19760 or sut:SAT0131_01611

12. 3-methyl-2-oxobutanoate dehydrogenase, EC 1.2.4.4
   TPP + H+ + 3-Methyl-2-oxobutanoate <=> CO2 + 2-Methyl-1-hydroxypropyl-TPP  (cytosol)
   Genes: sac:SACOL1561 or sta:STHERM_c19760 or sut:SAT0131_01611

13. 3-methyl-2-oxobutanoate dehydrogenase, 2-Methyl-1-hydroxypropyl-ThPP transforming, EC 1.2.4.4
   2-Methyl-1-hydroxypropyl-TPP + Lipoamide <=> TPP + S-(2-Methylpropionyl)-dihydrolipoamide  (cytosol)
   Genes: sac:SACOL1561 or sta:STHERM_c19760 or sut:SAT0131_01611

14. Dihydrolipoyllysine-Residue (2-Methylpropanoyl)Transferase, Isobutyryl-Coa Forming, EC 2.3.1.168
   S-(2-Methylpropionyl)-dihydrolipoamide + CoA <=> Isobutyryl-CoA + Dihydrolipoamide  (cytosol)
   Genes: sao:SAOUHSC_01611